Sesquiterpenoid and triterpenoid biosynthesis in Bradyrhizobium japonicum USDA 6
Subsystem of Path2Models BMID000000141451, a genome-scale metabolic model of Bradyrhizobium japonicum USDA 6. It holds 2 reactions and 1 gene.
The model assigns no subsystems; reactions are grouped by the KEGG pathway of their KEGG reaction, so a group may be only a fragment of its pathway. Arrows are two-way because the pipeline did not curate directions.

- squalene <-> hop-22(29)-ene in the intracellular. squalene mutase (cyclizing) (EC 5.4.99.17), encoded by BJ6T_67630.
- H2O + squalene <-> hopan-22-ol in the intracellular. squalene mutase (cyclizing) (EC 4.2.1.129, 5.4.99.17), encoded by BJ6T_67630.